Cardiolipin Biosynthesis CL(13:0/15:0/a-15:0/25:0) (SMP0226032)

Organism: Homo sapiens
Category: Metabolite Pathway / Metabolic

Description:
Cardiolipin (CL) is an important component of the inner mitochondrial membrane where it constitutes about 20% of the total lipid composition. It is essential for the optimal function of numerous enzymes that are involved in mitochondrial energy metabolism (Wikipedia). Cardiolipin biosynthesis occurs mainly in the mitochondria, but there also exists an alternative synthesis route for CDP-diacylglycerol that takes place in the endoplasmic reticulum. This second route may supplement this pathway. All membrane-localized enzymes are coloured dark green in the image. First, dihydroxyacetone phosphate (or glycerone phosphate) from glycolysis is used by the cytosolic enzyme glycerol-3-phosphate dehydrogenase [NAD(+)] to synthesize sn-glycerol 3-phosphate. Second, the mitochondrial outer membrane enzyme glycerol-3-phosphate acyltransferase esterifies an acyl-group to the sn-1 position of sn-glycerol 3-phosphate to form 1-acyl-sn-glycerol 3-phosphate (lysophosphatidic acid or LPA). Third, the enzyme 1-acyl-sn-glycerol-3-phosphate acyltransferase converts LPA into phosphatidic acid (PA or 1,2-diacyl-sn-glycerol 3-phosphate) by esterifying an acyl-group to the sn-2 position of the glycerol backbone. PA is then transferred to the inner mitochondrial membrane to continue cardiolipin synthesis. Fourth, magnesium-dependent phosphatidate cytidylyltransferase catalyzes the conversion of PA into CDP-diacylglycerol. Fifth, CDP-diacylglycerol--glycerol-3-phosphate 3-phosphatidyltransferase synthesizes phosphatidylglycerophosphate (PGP). Sixth, phosphatidylglycerophosphatase and protein-tyrosine phosphatase dephosphorylates PGP to form phosphatidylglycerol (PG). Last, cardiolipin synthase catalyzes the synthesis of cardiolipin by transferring a phosphatidyl group from a second CDP-diacylglycerol to PG. It requires a divalent metal cation cofactor.

Reactions among these elements:
1. Dihydroxyacetone phosphate + NADH => Glycerol 3-phosphate + NAD; catalyst: Glycerol-3-phosphate dehydrogenase [NAD(+)], cytoplasmic (GPD1)

Proteins:
Glycerol-3-phosphate dehydrogenase [NAD(+)], cytoplasmic (GPD1, P21695); 1-Acyl-sn-glycerol-3-phosphate acyltransferase epsilon (AGPAT5, Q9NUQ2); Phosphatidate cytidylyltransferase 2 (CDS2, O95674); CDP-diacylglycerol--glycerol-3-phosphate 3-phosphatidyltransferase, mitochondrial (PGS1, Q32NB8); Phosphatidylglycerophosphatase and protein-tyrosine phosphatase 1 (PTPMT1, Q8WUK0); Cardiolipin synthase (CRLS1, Q9UJA2); Glycerol-3-phosphate acyltransferase

Genes in the diagram:
GPAM

Metabolites:
Coenzyme A; Cytidine monophosphate; Cytidine triphosphate; Dihydroxyacetone phosphate; Glycerol 3-phosphate; Hydrogen Ion; NAD; NADH; Pentadecanoyl-CoA; PG(16:0/16:0); Phosphate; Pyrophosphate; Tridecanoyl-CoA; Water

References:
PMID 16678169, PMID 21173190, PMID 22409430, PMID 18238778, PMID 16460752, PMID 24549054, PMID 7772607, PMID 14702039, PMID 17974005